Pyrimidine metabolism in Fusobacterium varium
Subsystem of 856.21 (emmamglass/PATHGENN), a genome-scale metabolic model of Fusobacterium varium. It holds 63 reactions and 51 genes.
The model file names no subsystems; reactions are grouped by the subsystem or pathway that their identifiers have in BiGG, VMH, KEGG or MetaCyc, so a group may be only a fragment of its pathway.
The model names genes by KEGG entries, such as fva:FV113G1_11000. These are probably homologs, not this organism's own genes.

reaction | equation | compartment | EC | gene rule | PMID
OPRT | Orotidylic acid + PPi + H+ <=> PRPP + Orotate | cytosol | 2.4.2.10 | fva:FV113G1_11000 | -
UMP diphosphorylase | Uracil + PRPP => UMP + PPi + H+ | cytosol | 2.4.2.9 | fva:FV113G1_06740 | -
ITP:uridine 5'-phosphotransferase | Uridine + ITP <=> IDP + H+ + UMP | cytosol | 2.7.1.48 | fva:FV113G1_21730 | -
ITP:cytidine 5'-phosphotransferase | ITP + Cytidine <=> CMP + H+ + IDP | cytosol | 2.7.1.48 | fva:FV113G1_21730 | -
dUTP:uridine 5'-phosphotransferase | Uridine + dUTP <=> H+ + UMP + dUDP | cytosol | 2.7.1.48 | fva:FV113G1_21730 | -
dGTP:uridine 5'-phosphotransferase | dGTP + Uridine <=> H+ + UMP + dGDP | cytosol | 2.7.1.48 | fva:FV113G1_21730 | -
GTP:uridine 5'-phosphotransferase | GTP + Uridine <=> GDP + H+ + UMP | cytosol | 2.7.1.48 | fva:FV113G1_21730 | -
UTP:uridine 5'-phosphotransferase | UTP + Uridine <=> UDP + H+ + UMP | cytosol | 2.7.1.48 | fva:FV113G1_21730 | -
dCTP:uridine 5'-phosphotransferase | Uridine + dCTP <=> H+ + UMP + dCDP | cytosol | 2.7.1.48 | fva:FV113G1_21730 | -
dTTP:uridine 5'-phosphotransferase | Uridine + TTP <=> H+ + UMP + dTDP | cytosol | 2.7.1.48 | fva:FV113G1_21730 | -
ATP:uridine 5'-phosphotransferase | ATP + Uridine <=> ADP + H+ + UMP | cytosol | 2.7.1.48 | fva:FV113G1_21730 | -
dATP:uridine 5'-phosphotransferase | dATP + Uridine <=> H+ + UMP + dADP | cytosol | 2.7.1.48 | fva:FV113G1_21730 | -
Ump Kinase | ATP + H+ + UMP <=> ADP + UDP | cytosol | 2.7.4.14, 2.7.4.22, 2.7.4.4 | ful:C4N20_09430 or fva:FV113G1_34260 | -
Rxnqt-4150 | H2O + UMP => Phosphate + Uridine | cytosol | 3.1.3.5 | fva:FV113G1_04440 | -
Uridine:Phosphate Alpha-D-Ribosyltransferase | Phosphate + Uridine <=> Uracil + Ribose 1-phosphate | cytosol | 2.4.2.2, 2.4.2.3 | fva:FV113G1_32900 | -
deoxyuridine:orthophosphate 2-deoxy-D-ribosyltransferase | Deoxyuridine + Phosphate <=> Uracil + deoxyribose-1-phosphate | cytosol | 2.4.2.1, 2.4.2.23, 2.4.2.3 | fva:FV113G1_32880 or fva:FV113G1_32900 | -
5,6-Dihydrouracil:NAD+ oxidoreductase | NAD + Hydrouracil <=> NADH + H+ + Uracil | cytosol | 1.3.1.1 | fva:FV113G1_27990 | -
Cytidine Deaminase | H2O + H+ + Cytidine <=> NH3 + Uridine | cytosol | 3.5.4.5 | ful:C4N20_07550 | -
dATP:cytidine 5'-phosphotransferase | dATP + Cytidine <=> CMP + H+ + dADP | cytosol | 2.7.1.48 | fva:FV113G1_21730 | -
dTTP:cytidine 5'-phosphotransferase | TTP + Cytidine <=> dTDP + CMP + H+ | cytosol | 2.7.1.48 | fva:FV113G1_21730 | -
Thymidylate Kinase | ATP + H+ + dTMP <=> ADP + dTDP | cytosol | 2.7.4.12, 2.7.4.13, 2.7.4.9 | fva:FV113G1_34210 | -
2'-Deoxycytidine diphosphate:oxidized-thioredoxin 2'-oxidoreductase | CDP + trdrd <=> dCDP + H2O + trdox | cytosol | 1.17.4.1 | fva:FV113G1_09430 or ful:C4N20_07850 or fva:FV113G1_32480 or pro:HMPREF0669_00685 | -
dCTP:cytidine 5'-phosphotransferase | dCTP + Cytidine <=> CMP + H+ + dCDP | cytosol | 2.7.1.48 | fva:FV113G1_21730 | -
Cytidylate Kinase | dCMP + ATP + H+ <=> ADP + dCDP | cytosol | 2.7.4.14, 2.7.4.25 | ful:C4N20_09430 | -
dCDP nucleotidohydrolase | H2O + dCDP => Phosphate + 2 H+ + dCMP | cytosol | 3.6.1.12, 3.6.1.6 | tgr:Tgr7_0591 | -
5'-Nucleotidase (Dcmp) | H2O + dCMP => Deoxycytidine + Phosphate | cytosol | 3.1.3.-, 3.1.3.5 | fva:FV113G1_04440 | -
Deoxycytidine aminohydrolase | H2O + H+ + Deoxycytidine <=> NH3 + Deoxyuridine | cytosol | 3.5.4.14, 3.5.4.5 | ful:C4N20_07550 | -
Dcmp Aminohydrolase | H2O + H+ + dCMP <=> NH3 + dUMP | cytosol | 3.5.4.12 | ful:C4N20_04515 | -
5,10-Methylenetetrahydrofolate:dUMP C-methyltransferase | 5-10-Methylenetetrahydrofolate + dUMP => dTMP + Dihydrofolate | cytosol | 2.1.1.45 | fva:FV113G1_32740 | -
5'-nucleotidase (dTMP) | H2O + dTMP => Thymidine + Phosphate | cytosol | 3.1.3.35, 3.1.3.5 | fva:FV113G1_04440 | -
5'-Nucleotidase (Dump) | H2O + dUMP => Phosphate + Deoxyuridine | cytosol | 3.1.3.5 | fva:FV113G1_04440 | -
ATP:dUMP phosphotransferase | ATP + H+ + dUMP <=> ADP + dUDP | cytosol | 2.7.4.4, 2.7.4.9 | fva:FV113G1_34210 | -
2'-Deoxyuridine 5'-diphosphate:oxidized-thioredoxin | trdrd + UDP <=> dUDP + trdox + H2O | cytosol | 1.17.4.1 | fva:FV113G1_09430 or ful:C4N20_07850 or fva:FV113G1_32480 or pro:HMPREF0669_00685 | -
dUTP:cytidine 5'-phosphotransferase | dUTP + Cytidine <=> CMP + H+ + dUDP | cytosol | 2.7.1.48 | fva:FV113G1_21730 | -
Thioredoxin Reductase (Nadph) | NADPH + H+ + trdox <=> NADP + trdrd | cytosol | 1.6.4.5, 1.8.1.9 | fva:FV113G1_12100 or rha:RHA1_ro08878 or emt:CPZ25_015905 or fva:FV113G1_28530 or tsm:ASU32_13775 | -
dGTP:cytidine 5'-phosphotransferase | dGTP + Cytidine <=> CMP + H+ + dGDP | cytosol | 2.7.1.48 | fva:FV113G1_21730 | -
(S)-Dihydroorotate:Nad+ Oxidoreductase | NAD + S-Dihydroorotate <=> NADH + H+ + Orotate | cytosol | 1.3.1.14, 1.3.3.2 | tsu:Tresu_2513 or fva:FV113G1_11030 | -
Dutp Pyrophosphatase | dUTP + H2O => dUMP + PPi + 2 H+ | cytosol | 3.6.1.19, 3.6.1.23 | ful:C4N20_02265 or pbq:C3V37_07720 or ntr:B0W44_04475 or cst:CLOST_0588 or fva:FV113G1_06970 | -
(Z)-3-ureidoacrylate-peracid amidohydrolase | (2Z)-3-(carbamoylamino)prop-2-eneperoxoic acid + H2O <=> (2Z)-3-aminoprop-2-eneperoxoic acid + Carbamate + H+ | cytosol | 3.5.1.-, 3.5.1.110 | pud:G9Q38_00435 | -
Ureidoacrylate Amidohydrolase | (2Z)-3-(carbamoylamino)prop-2-enoate + H2O => (2Z)-3-aminoprop-2-enoate + H+ + Carbamate | cytosol | 3.5.1.110 | pud:G9Q38_00435 | -
CARBPSYN-RXN | H2O + 2 ATP + L-Glutamine + H2CO3 => Carbamoylphosphate + 2 ADP + Phosphate + L-Glutamate + 2 H+ | cytosol | 6.3.5.5 | fva:FV113G1_24580 or fva:FV113G1_24590 | -
ASPCARBTRANS-RXN | L-Aspartate + Carbamoylphosphate => Phosphate + H+ + N-Carbamoyl-L-aspartate | cytosol | 2.1.3.2 | fva:FV113G1_11050 | -
Dihydroorotase | N-Carbamoyl-L-aspartate + H+ <=> S-Dihydroorotate + H2O | cytosol | 3.5.2.3 | fva:FV113G1_11010 or fva:FV113G1_29300 or ful:C4N20_09200 | -
Cytidylate Kinase | ATP + CMP + H+ <=> ADP + CDP | cytosol | 2.7.4.14, 2.7.4.25 | ful:C4N20_09430 | -
CTP synthase | H2O + ATP + L-Glutamine + UTP => ADP + Phosphate + L-Glutamate + CTP + 2 H+ | cytosol | 6.3.4.2 | hhm:BN341_18130 or ful:C4N20_09115 | -
Ctp Diphosphohydrolase (Diphosphate-Forming) | CTP + H2O => PPi + CMP + 2 H+ | cytosol | 3.6.1.-, 3.6.1.65, 3.6.1.8 | hyt:HXX25_04770 | -
Utp:Ammonia Ligase (Adp-Forming) | ATP + NH3 + UTP => ADP + Phosphate + CTP + 2 H+ | cytosol | 6.3.4.2 | hhm:BN341_18130 or ful:C4N20_09115 | -
Dihydropyrimidinase | Hydrouracil + H2O <=> 3-Ureidopropanoate + H+ | cytosol | 3.5.2.2 | ful:C4N20_09710 or drm:Dred_0261 or fva:FV113G1_28060 | -
Beta-ureidopropionase | H2O + 2 H+ + 3-Ureidopropanoate => beta-Alanine + CO2 + NH3 | cytosol | 3.5.1.6 | rbn:RBXJA2T_00395 | -
5,6-Dihydrothymine amidohydrolase | Dihydrothymine + H2O <=> 3-Ureidoisobutyrate + H+ | cytosol | 3.5.2.2 | ful:C4N20_09710 or drm:Dred_0261 or fva:FV113G1_28060 | -
3-Ureidoisobutyrate amidohydrolase | H2O + 2 H+ + 3-Ureidoisobutyrate => L-3-Amino-isobutyrate + CO2 + NH3 | cytosol | 3.5.1.6 | rbn:RBXJA2T_00395 | -
5,6-Dihydrothymine:NAD+ oxidoreductase | Dihydrothymine + NAD <=> Thymine + NADH + H+ | cytosol | 1.3.1.1 | fva:FV113G1_27990 | -
5-Methylcytosine aminohydrolase | 5-Methylcytosine + H2O + H+ <=> Thymine + NH3 | cytosol | 3.5.4.1 | loki:Lokiarch_40350 or ful:C4N20_14410 | -
3-Hydroxypropionate:Nadp+ Oxidoreductase | Hydracrylic acid + NADP <=> 3-Oxopropanoate + NADPH + H+ | cytosol | 1.1.1.-, 1.1.1.298 | cjj:CJJ81176_0850 or ful:C4N20_14325 or fva:FV113G1_18670 or amyt:AMYT_0392 | -
dCTP nucleotidohydrolase | dCTP + H2O => PPi + 2 H+ + dCMP | cytosol | 3.6.1.12, 3.6.1.65, 3.6.1.9 | tgr:Tgr7_0591 | -
Cytosine aminohydrolase | Cytosine + H2O + H+ => NH3 + Uracil | cytosol | 3.5.4.1 | loki:Lokiarch_40350 or ful:C4N20_14410 | -
Cytidine-5'-Monophosphate Phosphohydrolase | H2O + CMP => Phosphate + Cytidine | cytosol | 3.1.3.5, 3.1.3.91 | fva:FV113G1_04440 | -
UTP:cytidine 5'-phosphotransferase | UTP + Cytidine <=> UDP + CMP + H+ | cytosol | 2.7.1.48 | fva:FV113G1_21730 | -
ATP:cytidine 5'-phosphotransferase | ATP + Cytidine <=> ADP + CMP + H+ | cytosol | 2.7.1.-, 2.7.1.213, 2.7.1.48 | fva:FV113G1_21730 | -
GTP:cytidine 5'-phosphotransferase | GTP + Cytidine <=> GDP + CMP + H+ | cytosol | 2.7.1.-, 2.7.1.48 | fva:FV113G1_21730 | -
ODCase | H+ + Orotidylic acid => CO2 + UMP | cytosol | 4.1.1.23 | fva:FV113G1_11020 | -
Uridine triphosphate pyrophosphohydrolase | H2O + UTP => PPi + 2 H+ + UMP | cytosol | 3.6.1.19, 3.6.1.8 | hyt:HXX25_04770 | -
Udpglucose Pyrophosphohydrolase | H2O + UDP-glucose => 2 H+ + Glucose-1-phosphate + UMP | cytosol | 3.6.1.45, 3.6.1.8, 3.6.1.9 | hyt:HXX25_04770 | -